Cardiolipin Biosynthesis CL(14:0/16:0/22:0/24:0) (PW201617)

Organism: Homo sapiens
Category: Metabolic

Description
Cardiolipin (CL) is an important component of the inner mitochondrial membrane where it constitutes about 20% of the total lipid composition. It is essential for the optimal function of numerous enzymes that are involved in mitochondrial energy metabolism (Wikipedia). Cardiolipin biosynthesis occurs mainly in the mitochondria, but there also exists an alternative synthesis route for CDP-diacylglycerol that takes place in the endoplasmic reticulum. This second route may supplement this pathway. All membrane-localized enzymes are coloured dark green in the image. First, dihydroxyacetone phosphate (or glycerone phosphate) from glycolysis is used by the cytosolic enzyme glycerol-3-phosphate dehydrogenase [NAD(+)] to synthesize sn-glycerol 3-phosphate. Second, the mitochondrial outer membrane enzyme glycerol-3-phosphate acyltransferase esterifies an acyl-group to the sn-1 position of sn-glycerol 3-phosphate to form 1-acyl-sn-glycerol 3-phosphate (lysophosphatidic acid or LPA). Third, the enzyme 1-acyl-sn-glycerol-3-phosphate acyltransferase converts LPA into phosphatidic acid (PA or 1,2-diacyl-sn-glycerol 3-phosphate) by esterifying an acyl-group to the sn-2 position of the glycerol backbone. PA is then transferred to the inner mitochondrial membrane to continue cardiolipin synthesis. Fourth, magnesium-dependent phosphatidate cytidylyltransferase catalyzes the conversion of PA into CDP-diacylglycerol. Fifth, CDP-diacylglycerol--glycerol-3-phosphate 3-phosphatidyltransferase synthesizes phosphatidylglycerophosphate (PGP). Sixth, phosphatidylglycerophosphatase and protein-tyrosine phosphatase dephosphorylates PGP to form phosphatidylglycerol (PG). Last, cardiolipin synthase catalyzes the synthesis of cardiolipin by transferring a phosphatidyl group from a second CDP-diacylglycerol to PG. It requires a divalent metal cation cofactor.

Proteins
Glycerol-3-phosphate dehydrogenase [NAD(+)], cytoplasmic (GPD1, P21695); 1-Acyl-sn-glycerol-3-phosphate acyltransferase epsilon (AGPAT5, Q9NUQ2); Phosphatidate cytidylyltransferase 2 (CDS2, O95674); CDP-diacylglycerol--glycerol-3-phosphate 3-phosphatidyltransferase, mitochondrial (PGS1, Q32NB8); Phosphatidylglycerophosphatase and protein-tyrosine phosphatase 1 (PTPMT1, Q8WUK0); Cardiolipin synthase (CRLS1, Q9UJA2); Glycerol-3-phosphate acyltransferase

Genes in the diagram
GPAM

Metabolites
CDP-DG(14:0/16:0); CDP-DG(22:0/24:0); Coenzyme A; Cytidine monophosphate; Cytidine triphosphate; Dihydroxyacetone phosphate; Glycerol 3-phosphate; Hydrogen Ion; LysoPA(14:0/0:0); NAD; NADH; PA(14:0/16:0); PG(16:0/16:0); PGP(14:0/16:0); Phosphate; Pyrophosphate; Tetradecanoyl-CoA ; Water

Reactions among these elements
1. Dihydroxyacetone phosphate + NADH => Glycerol 3-phosphate + NAD; catalysed by Glycerol-3-phosphate dehydrogenase [NAD(+)], cytoplasmic (GPD1)
2. CDP-DG(14:0/16:0) + Glycerol 3-phosphate => PGP(14:0/16:0) + Cytidine monophosphate; catalysed by CDP-diacylglycerol--glycerol-3-phosphate 3-phosphatidyltransferase, mitochondrial
3. Tetradecanoyl-CoA  + Glycerol 3-phosphate => Coenzyme A + LysoPA(14:0/0:0); catalysed by Glycerol-3-phosphate acyltransferase (GPAM), glycerol-3-phosphate acyltransferase

References
PMID 16678169, PMID 21173190, PMID 22409430, PMID 18238778, PMID 16460752